AGORA2 Enterococcus faecalis ATCC 19433: Inositol phosphate metabolism
Organism: Enterococcus faecalis ATCC 19433
5 reactions and 7 genes.

reaction | equation | compartment | EC | gene rule | PMID
ATP:1D-Myo-Inositol-1, 3, 4, 6-Tetrakisphosphate 5-Phosphotransferase | ATP + myo-inositol 1,3,4,6-tetrakisphosphate(8-) → ADP + proton + myo-inositol 1,3,4,5,6-pentakisphosphate(10-) | cytosol | 2.7.1.140 | WP_002363040.1 or WMC_RS05735 or WP_002360117.1 or WMC_RS11520 or WMC_RS06350 | -
Myo-Inositol 1-Phosphatase | Water + 1D-myo-inositol 1-phosphate(2-) → myo-inositol + hydrogenphosphate | cytosol | 3.1.3.25 | WMC_RS14095 | -
Myo-Inositol 3-Phosphatase | Water + 1D-myo-inositol 3-phosphate(2-) → myo-inositol + hydrogenphosphate | cytosol | 3.1.3.25 | WMC_RS14095 | -
Myo-Inositol 4-Phosphatase | Water + 1D-myo-inositol 4-phosphate(2-) → myo-inositol + hydrogenphosphate | cytosol | 3.1.3.25 | WMC_RS14095 | -
ATP:1-phosphatidyl-1D-myo-inositol-4-phosphate 5-phosphotransferase | ATP + 1-phosphatidyl-1D-myo-inositol 4-phosphate(3-) ⇌ ADP + proton + phosphatidylinositol 4,5-bisphosphate | cytosol | - | WP_002389048.1 | -

Genes: WP_002363040.1, WMC_RS05735, WP_002360117.1, WMC_RS11520, WMC_RS06350, WMC_RS14095, WP_002389048.1